210.8698 (emmamglass/PATHGENN): Exchange and demand reactions
Organism: Helicobacter pylori
54 reactions.

Boundary reactions, extracellular, both ways: Riboflavin; Nicotinamide; L-Tyrosine; Na+; Mn2+; Folate; Fe2+; Nitrate; L-Leucine; Mg; L-Tryptophan; L-Methionine; N2; Citrate; Cl-; Deoxycytidine; Thiamin; Citrulline; Oxalate; L-Cysteine; L-Threonine; Phosphate; K+; PAN; BIOT; Tetrathionate; Adenosine; Guanosine; D-Fructose; 2-Oxoglutarate; L-Valine; L-Asparagine; L-Alanine; L-Phenylalanine; L-Histidine; Co2+; Oxaloacetate; Ca2+; Pyridoxol; L-Proline; H+; H2O; Nitrite; Ubiquinol-8; L-Arginine; L-Aspartate; L-Glutamine; L-Glutamate; Glycine; L-Isoleucine; L-Lysine; L-Serine; D-Glucose.

Boundary reactions, cytosol, leaves the system: Biomass.